Pathway: Metabolic pathways - Endosymbiont of Pachyrhynchus infernalis
KEGG pathway eop01100
Organism: Endosymbiont of Pachyrhynchus infernalis (Prokaryotes > Bacteria > other Gammaproteobacteria > Nardonella)
Derived from the reference map by orthology, which does not show that the pathway is active here.
Only part of this genome's gene assignments is listed here.
Class: Pathway map

## Shikimate pathway, phosphoenolpyruvate + erythrose-4P => chorismate (module M00022, complete in this genome)
Step 1: Phosphoenolpyruvate + D-Erythrose 4-phosphate <=> 2-Dehydro-3-deoxy-D-arabino-heptonate 7-phosphate. Phosphoenolpyruvate + D-Erythrose 4-phosphate + H2O <=> 2-Dehydro-3-deoxy-D-arabino-heptonate 7-phosphate + Orthophosphate (R01826, EC 2.5.1.54). Catalysed by 3-deoxy-7-phosphoheptulonate synthase: aroF (NARPIN1_01470).
Step 2: 2-Dehydro-3-deoxy-D-arabino-heptonate 7-phosphate <=> 3-Dehydroquinate. 2-Dehydro-3-deoxy-D-arabino-heptonate 7-phosphate <=> 3-Dehydroquinate + Orthophosphate (R03083, EC 4.2.3.4). Catalysed by 3-dehydroquinate synthase: aroB (NARPIN1_01420).
Step 3: 3-Dehydroquinate <=> 3-Dehydroshikimate. 3-Dehydroquinate <=> 3-Dehydroshikimate + H2O (R03084, EC 4.2.1.10). Catalysed by 3-dehydroquinate dehydratase II: aroQ (NARPIN1_00720).
Step 4: 3-Dehydroshikimate <=> Shikimate. Shikimate + NADP+ <=> 3-Dehydroshikimate + NADPH + H+ (R02413, EC 1.1.1.25). Catalysed by shikimate dehydrogenase: aroE (NARPIN1_01280).
Step 5: Shikimate <=> Shikimate 3-phosphate. ATP + Shikimate <=> ADP + Shikimate 3-phosphate (R02412, EC 2.7.1.71). Catalysed by shikimate kinase: aroK (NARPIN1_01430).
Step 6: Shikimate 3-phosphate <=> 5-O-(1-Carboxyvinyl)-3-phosphoshikimate. Phosphoenolpyruvate + Shikimate 3-phosphate <=> Orthophosphate + 5-O-(1-Carboxyvinyl)-3-phosphoshikimate (R03460, EC 2.5.1.19). Catalysed by 3-phosphoshikimate 1-carboxyvinyltransferase: aroA (NARPIN1_00080).
Step 7: 5-O-(1-Carboxyvinyl)-3-phosphoshikimate <=> Chorismate. 5-O-(1-Carboxyvinyl)-3-phosphoshikimate <=> Chorismate + Orthophosphate (R01714, EC 4.2.3.5). Catalysed by chorismate synthase: aroC (NARPIN1_02020).

## Tyrosine biosynthesis, chorismate => HPP => tyrosine (module M00025, partly present)
Step 1: Chorismate <=> Prephenate (R01715, EC 5.4.99.5). Catalysed by chorismate mutase / prephenate dehydrogenase: tyrA (NARPIN1_01460).
Step 2: Prephenate <=> 3-(4-Hydroxyphenyl)pyruvate. Prephenate + NAD+ <=> 3-(4-Hydroxyphenyl)pyruvate + CO2 + NADH + H+ (R01728, EC 1.3.1.12). Catalysed by chorismate mutase / prephenate dehydrogenase: tyrA.
Step 3: 3-(4-Hydroxyphenyl)pyruvate <=> L-Tyrosine. Reaction R00734.

## Further reactions
- D-Glyceraldehyde 3-phosphate <=> Glycerone phosphate (R01015, EC 5.3.1.1). Catalysed by triosephosphate isomerase (TIM): tpiA (NARPIN1_02260).
- D-Fructose 6-phosphate + D-Glyceraldehyde 3-phosphate <=> D-Erythrose 4-phosphate + D-Xylulose 5-phosphate (R01067, EC 2.2.1.1). Catalysed by transketolase: tktA (NARPIN1_01800).
- Sedoheptulose 7-phosphate + D-Glyceraldehyde 3-phosphate <=> D-Ribose 5-phosphate + D-Xylulose 5-phosphate (R01641, EC 2.2.1.1). Catalysed by transketolase: tktA.
- alpha-D-Glucose 6-phosphate <=> D-Fructose 6-phosphate (R13199, EC 5.3.1.9). Catalysed by glucose-6-phosphate isomerase: pgi (NARPIN1_00190).
- 2-Phospho-D-glycerate <=> Phosphoenolpyruvate. 2-Phospho-D-glycerate <=> Phosphoenolpyruvate + H2O (R00658, EC 4.2.1.11). Catalysed by enolase 1/2/3: eno (NARPIN1_00770).
- alpha-D-Glucose 6-phosphate <=> beta-D-Glucose 6-phosphate (R02739, EC 5.3.1.9). Catalysed by glucose-6-phosphate isomerase: pgi.
- L-Glutamate <=> L-Glutamyl-tRNA(Glu). tRNA(Glu) + L-Glutamate + ATP <=> L-Glutamyl-tRNA(Glu) + Diphosphate + AMP (R05578, EC 6.1.1.17). Catalysed by glutamyl-tRNA synthetase: gltX (NARPIN1_01750).
- UDP-N-acetyl-alpha-D-glucosamine <=> UDP-N-acetyl-3-(1-carboxyvinyl)-D-glucosamine. Phosphoenolpyruvate + UDP-N-acetyl-alpha-D-glucosamine <=> UDP-N-acetyl-3-(1-carboxyvinyl)-D-glucosamine + Orthophosphate (R00660, EC 2.5.1.7). Catalysed by UDP-N-acetylglucosamine 1-carboxyvinyltransferase: murA (NARPIN1_01940).
- UDP-N-acetyl-3-(1-carboxyvinyl)-D-glucosamine <=> UDP-N-acetylmuramate. UDP-N-acetylmuramate + NAD+ <=> UDP-N-acetyl-3-(1-carboxyvinyl)-D-glucosamine + NADH + H+ (R03191, EC 1.3.1.98). Catalysed by UDP-N-acetylmuramate dehydrogenase: murB (NARPIN1_01510).
- UDP-N-acetyl-3-(1-carboxyvinyl)-D-glucosamine <=> UDP-N-acetylmuramate. UDP-N-acetylmuramate + NADP+ <=> UDP-N-acetyl-3-(1-carboxyvinyl)-D-glucosamine + NADPH + H+ (R03192, EC 1.3.1.98). Catalysed by UDP-N-acetylmuramate dehydrogenase: murB.
- AMP <=> ADP. ATP + AMP <=> 2 ADP (R00127, EC 2.7.4.3). Catalysed by adenylate kinase: adk (NARPIN1_02040).
- Tetrahydrofolate <=> 10-Formyltetrahydrofolate. L-Methionyl-tRNA + 10-Formyltetrahydrofolate <=> Tetrahydrofolate + N-Formylmethionyl-tRNA (R03940, EC 2.1.2.9). Catalysed by methionyl-tRNA formyltransferase: fmt (NARPIN1_01260).
- dADP <=> dAMP. ATP + dAMP <=> ADP + dADP (R01547, EC 2.7.4.3). Catalysed by adenylate kinase: adk.
- Dimethylallyl diphosphate <=> tRNA containing 6-isopentenyladenosine. Dimethylallyl diphosphate + tRNA adenine <=> Diphosphate + tRNA containing 6-isopentenyladenosine (R01122, EC 2.5.1.75). Catalysed by tRNA dimethylallyltransferase: miaA (NARPIN1_02200).
- Thiamin diphosphate <=> Thiamin triphosphate. Thiamin diphosphate + ADP <=> Thiamin triphosphate + AMP (R11319, EC 2.7.4.3). Catalysed by adenylate kinase: adk.
- meso-2,6-Diaminoheptanedioate <=> UDP-N-acetylmuramoyl-L-alanyl-gamma-D-glutamyl-meso-2,6-diaminopimelate. ATP + UDP-N-acetylmuramoyl-L-alanyl-D-glutamate + meso-2,6-Diaminoheptanedioate <=> ADP + Orthophosphate + UDP-N-acetylmuramoyl-L-alanyl-gamma-D-glutamyl-meso-2,6-diaminopimelate (R02788, EC 6.3.2.13). Catalysed by UDP-N-acetylmuramoyl-L-alanyl-D-glutamate--2,6-diaminopimelate ligase: murE (NARPIN1_00120).
- UDP-N-acetylmuramoyl-L-alanyl-gamma-D-glutamyl-meso-2,6-diaminopimelate <=> UDP-N-acetylmuramoyl-L-alanyl-D-glutamyl-6-carboxy-L-lysyl-D-alanyl-D-alanine. ATP + UDP-N-acetylmuramoyl-L-alanyl-gamma-D-glutamyl-meso-2,6-diaminopimelate + D-Alanyl-D-alanine <=> ADP + Orthophosphate + UDP-N-acetylmuramoyl-L-alanyl-D-glutamyl-6-carboxy-L-lysyl-D-alanyl-D-alanine (R04617, EC 6.3.2.10). Catalysed by UDP-N-acetylmuramoyl-tripeptide--D-alanyl-D-alanine ligase: murF (NARPIN1_00130).
- UDP-N-acetylmuramoyl-L-alanyl-D-glutamyl-6-carboxy-L-lysyl-D-alanyl-D-alanine <=> Undecaprenyl-diphospho-N-acetylmuramoyl-L-alanyl-D-glutamyl-meso-2,6-diaminopimeloyl-D-alanyl-D-alanine. UDP-N-acetylmuramoyl-L-alanyl-D-glutamyl-6-carboxy-L-lysyl-D-alanyl-D-alanine + di-trans,poly-cis-Undecaprenyl phosphate <=> UMP + Undecaprenyl-diphospho-N-acetylmuramoyl-L-alanyl-D-glutamyl-meso-2,6-diaminopimeloyl-D-alanyl-D-alanine (R05630, EC 2.7.8.13). Catalysed by phospho-N-acetylmuramoyl-pentapeptide-transferase: mraY (NARPIN1_00140).
- Undecaprenyl-diphospho-N-acetylmuramoyl-L-alanyl-D-glutamyl-meso-2,6-diaminopimeloyl-D-alanyl-D-alanine <=> Undecaprenyl-diphospho-N-acetylmuramoyl-(N-acetylglucosamine)-L-alanyl-D-glutamyl-meso-2,6-diaminopimeloyl-D-alanyl-D-alanine. Undecaprenyl-diphospho-N-acetylmuramoyl-L-alanyl-D-glutamyl-meso-2,6-diaminopimeloyl-D-alanyl-D-alanine + UDP-N-acetyl-alpha-D-glucosamine <=> Undecaprenyl-diphospho-N-acetylmuramoyl-(N-acetylglucosamine)-L-alanyl-D-glutamyl-meso-2,6-diaminopimeloyl-D-alanyl-D-alanine + UDP (R05032, EC 2.4.1.227). Catalysed by UDP-N-acetylglucosamine--N-acetylmuramyl-(pentapeptide) pyrophosphoryl-undecaprenol N-acetylglucosamine transferase: murG (NARPIN1_00160).
- Phosphatidylglycerophosphate <=> Phosphatidylglycerol. Phosphatidylglycerophosphate + H2O <=> Phosphatidylglycerol + Orthophosphate (R02029, EC 3.1.3.27). Catalysed by phosphatidylglycerophosphatase B: pgpB (NARPIN1_01710).
- D-Glucose 6-phosphate <=> D-Fructose 6-phosphate (R00771, EC 5.3.1.9). Catalysed by glucose-6-phosphate isomerase: pgi.
- beta-D-Fructose 6-phosphate <=> alpha-D-Glucose 6-phosphate. alpha-D-Glucose 6-phosphate <=> beta-D-Fructose 6-phosphate (R02740, EC 5.3.1.9). Catalysed by glucose-6-phosphate isomerase: pgi.
- UDP-N-acetylmuramoyl-L-alanine <=> UDP-N-acetylmuramoyl-L-alanyl-D-glutamate. ATP + UDP-N-acetylmuramoyl-L-alanine + D-Glutamate <=> ADP + Orthophosphate + UDP-N-acetylmuramoyl-L-alanyl-D-glutamate (R02783, EC 6.3.2.9). Catalysed by UDP-N-acetylmuramoylalanine--D-glutamate ligase: murD (NARPIN1_00150).
- UDP-N-acetylmuramoyl-L-alanyl-gamma-D-glutamyl-L-lysine <=> UDPMurNAc(oyl-L-Ala-D-gamma-Glu-L-Lys-D-Ala-D-Ala). ATP + UDP-N-acetylmuramoyl-L-alanyl-gamma-D-glutamyl-L-lysine + D-Alanyl-D-alanine <=> ADP + Orthophosphate + UDPMurNAc(oyl-L-Ala-D-gamma-Glu-L-Lys-D-Ala-D-Ala) (R04573, EC 6.3.2.10). Catalysed by UDP-N-acetylmuramoyl-tripeptide--D-alanyl-D-alanine ligase: murF.
- UDPMurNAc(oyl-L-Ala-D-gamma-Glu-L-Lys-D-Ala-D-Ala) <=> MurAc(oyl-L-Ala-D-gamma-Glu-L-Lys-D-Ala-D-Ala)-diphospho-undecaprenol. UDPMurNAc(oyl-L-Ala-D-gamma-Glu-L-Lys-D-Ala-D-Ala) + di-trans,poly-cis-Undecaprenyl phosphate <=> UMP + MurAc(oyl-L-Ala-D-gamma-Glu-L-Lys-D-Ala-D-Ala)-diphospho-undecaprenol (R05629, EC 2.7.8.13). Catalysed by phospho-N-acetylmuramoyl-pentapeptide-transferase: mraY.
- MurAc(oyl-L-Ala-D-gamma-Glu-L-Lys-D-Ala-D-Ala)-diphospho-undecaprenol <=> Undecaprenyl-diphospho-N-acetylmuramoyl-(N-acetylglucosamine)-L-alanyl-gamma-D-glutamyl-L-lysyl-D-alanyl-D-alanine. MurAc(oyl-L-Ala-D-gamma-Glu-L-Lys-D-Ala-D-Ala)-diphospho-undecaprenol + UDP-N-acetyl-alpha-D-glucosamine <=> Undecaprenyl-diphospho-N-acetylmuramoyl-(N-acetylglucosamine)-L-alanyl-gamma-D-glutamyl-L-lysyl-D-alanyl-D-alanine + UDP (R05662, EC 2.4.1.227). Catalysed by UDP-N-acetylglucosamine--N-acetylmuramyl-(pentapeptide) pyrophosphoryl-undecaprenol N-acetylglucosamine transferase: murG.
- UDP-N-acetylmuramoyl-L-alanine <=> UDP-N-acetylmuramate. ATP + UDP-N-acetylmuramate + L-Alanine <=> ADP + Orthophosphate + UDP-N-acetylmuramoyl-L-alanine (R03193, EC 6.3.2.8). Catalysed by UDP-N-acetylmuramate--alanine ligase: murC (NARPIN1_00170).
- L-Selenocysteine <=> L-Alanine + Hydrogen selenide. L-Selenocysteine + Reduced acceptor <=> Hydrogen selenide + L-Alanine + Acceptor (R03599, EC 4.4.1.16). Catalysed by cysteine desulfurase / selenocysteine lyase: sufS (NARPIN1_01300).
- Glutaminyl-tRNA <=> L-Glutamine. ATP + L-Glutamine + tRNA(Gln) <=> AMP + Diphosphate + Glutaminyl-tRNA (R03652, EC 6.1.1.18). Catalysed by glutaminyl-tRNA synthetase: glnS (NARPIN1_00640).
- L-Selenomethionine <=> Selenomethionyl-tRNA(Met). ATP + L-Selenomethionine + tRNA(Met) <=> AMP + Diphosphate + Selenomethionyl-tRNA(Met) (R04773, EC 6.1.1.10). Catalysed by methionyl-tRNA synthetase: metG (NARPIN1_00360).

## Other genes on the map
- mrcB (NARPIN1_00760): penicillin-binding protein 1B [K05365; EC 2.4.99.28, 3.4.16.4]
- mrdA (NARPIN1_02130): penicillin-binding protein 2 [K05515; EC 3.4.16.4]

## Modules complete in this genome
- Shikimate pathway, phosphoenolpyruvate + erythrose-4P => chorismate (M00022)
